# Alanine, aspartate and glutamate metabolism - Patiriisocius sp. Uisw_017
KEGG pathway pati00250
Organism: Patiriisocius sp. Uisw_017 (Prokaryotes > Bacteria > Bacteroidota > Patiriisocius)
The steps and any description are KEGG's general ones. This genome's genes are matched to them by orthology.
Only part of this genome's gene assignments is listed here.
Class: Metabolism > Amino acid metabolism

## Reactions
* L-Glutamine => Ammonia + L-Glutamate. L-Glutamine + H2O <=> L-Glutamate + Ammonia (R00256, EC 6.3.5.5). Catalysed by carbamoyl-phosphate synthase large subunit: carB (ABXT67_15755).
* L-Glutamine => Carbamoyl phosphate. 2 ATP + L-Glutamine + HCO3- + H2O <=> 2 ADP + Orthophosphate + L-Glutamate + Carbamoyl phosphate (R00575, EC 6.3.5.5). Catalysed by carbamoyl-phosphate synthase large subunit: carB.
